iNovo_engineered_2022 (GLBRC/iNovo): Methane metabolism
Organism: an organism or community that the file does not name
3 reactions and 4 genes.
The model file names no subsystems; reactions are grouped by the subsystem or pathway that their identifiers have in BiGG, VMH, KEGG or MetaCyc, so a group may be only a fragment of its pathway.

- S-Formylglutathione + H2O -> Formate + Glutathione in the cytosol. S-formylglutathione hydrolase, encoded by SARO_RS14815.
- Glutathione + formaldehyde <-> S-(Hydroxymethyl)glutathione in the cytosol. S-hydroxymethylglutathione formaldehyde-lyase, encoded by unknown gene.
- S-(Hydroxymethyl)glutathione + NAD+ -> S-Formylglutathione + NADH + H+ in the cytosol. S-hydroxymethylglutathione dehydrogenase, encoded by SARO_RS04375 or SARO_RS04970 or SARO_RS19270.